A KEGG organism pathway
Organism: Streptomyces sp. WP-1 (Prokaryotes > Bacteria > Actinomycetota > Streptomyces)
Projected from a reference pathway through KEGG orthologs, so not all of it need apply to this organism.
Only part of this genome's gene assignments is listed here.

[Reaction sequence 1 (genes listed for only part of it)]
(1) L-Aspartate => Iminoaspartate. Reaction R00481 or R07410 or R07407.
(2) Iminoaspartate => Quinolinate. Quinolinate + 2 H2O + Orthophosphate <=> Iminoaspartate + Glycerone phosphate (R04292, EC 2.5.1.72). Catalysed by quinolinate synthase: nadA (QHG49_25365).
(3) Quinolinate => Nicotinate D-ribonucleotide. Nicotinate D-ribonucleotide + Diphosphate + CO2 <=> Quinolinate + 5-Phospho-alpha-D-ribose 1-diphosphate (R03348, EC 2.4.2.19). Catalysed by nicotinate-nucleotide pyrophosphorylase (carboxylating): nadC (QHG49_15915).
(4) Nicotinate D-ribonucleotide <=> Deamino-NAD+. ATP + Nicotinate D-ribonucleotide <=> Diphosphate + Deamino-NAD+ (R03005, EC 2.7.7.18). Catalysed by nicotinate-nucleotide adenylyltransferase: nadD (QHG49_23350).
(5) Deamino-NAD+ => NAD+. Reaction R00189 or R00257.

[Further reactions]
  Nicotinate D-ribonucleotide => Nicotinate D-ribonucleoside. Nicotinate D-ribonucleotide + H2O <=> Nicotinate D-ribonucleoside + Orthophosphate (R03346, EC 3.1.3.5). Catalysed by 5'-nucleotidase: QHG49_22085.
  Deamino-NAD+ => Nicotinate D-ribonucleotide. Deamino-NAD+ + H2O <=> AMP + Nicotinate D-ribonucleotide (R03004, EC 3.6.1.22). Catalysed by NAD+ diphosphatase: nudC (QHG49_12665).
  NAD+ => Nicotinamide D-ribonucleotide. NAD+ + H2O <=> AMP + Nicotinamide D-ribonucleotide (R00103, EC 3.6.1.22). Catalysed by NAD+ diphosphatase: nudC.
  Nicotinamide D-ribonucleotide <=> NAD+. ATP + Nicotinamide D-ribonucleotide <=> Diphosphate + NAD+ (R00137, EC 2.7.7.18). Catalysed by nicotinate-nucleotide adenylyltransferase: nadD.
  Nicotinamide D-ribonucleotide => Nicotinamide-beta-riboside. Nicotinamide D-ribonucleotide + H2O <=> Nicotinamide-beta-riboside + Orthophosphate (R02323, EC 3.1.3.5). Catalysed by 5'-nucleotidase: QHG49_22085.

This pathway is Nicotinate and nicotinamide metabolism - Streptomyces sp. WP-1.
KEGG pathway strw00760
Class: Metabolism > Metabolism of cofactors and vitamins
